Biosynthesis of vancomycin group antibiotics in Yersinia pseudotuberculosis serotype O:3 (strain YPIII)
Subsystem of Path2Models BMID000000140208, a genome-scale metabolic model of Yersinia pseudotuberculosis serotype O:3 (strain YPIII). It holds 1 reaction and 1 gene.
The model assigns no subsystems; reactions are grouped by the KEGG pathway of their KEGG reaction, so a group may be only a fragment of its pathway. Arrows are two-way because the pipeline did not curate directions.

reaction | equation | compartment | EC | gene rule | PMID
dTDPglucose 4,6-hydro-lyase | H2O + dTDP-4-dehydro-6-deoxy-alpha-D-glucose ⇌ dTDP-alpha-D-glucose | intracellular | 4.2.1.46 | YPK_4029 | -